One subsystem of EMBL GEMs Neisseria lactamica 020 06, a genome-scale metabolic model of Neisseria lactamica 020 06: 18 reactions and 22 genes.
The model file names no subsystems; reactions are grouped by the subsystem or pathway that their identifiers have in BiGG, VMH, KEGG or MetaCyc, so a group may be only a fragment of its pathway.

reaction | equation | compartment | EC | gene rule | PMID
Alcohol dehydrogenase (ethanol, NADP) | Ethanol + NADP+ <=> Acetaldehyde + H+ + NADPH | cytosol | 1.1.1.1, 1.1.1.184, 1.1.1.2 | WP_013448830.1 | -
Enolase | D-Glycerate 2-phosphate <=> H2O + Phosphoenolpyruvate | cytosol | 4.2.1.11 | WP_042508201.1 | -
Pyruvate kinase | ADP + H+ + Phosphoenolpyruvate => ATP + Pyruvate | cytosol | 2.7.1.40 | WP_002216202.1 or WP_013448272.1 | -
Pyruvate dehydrogenase | CoA + NAD+ + Pyruvate => Acetyl-CoA + CO2 + NADH | cytosol | 2.3.1.12 | (aceE and lpdA and aceF) or (aceE and aceF and WP_013449122.1) | -
Phosphoenolpyruvate synthase | ATP + H2O + Pyruvate => AMP + 2 H+ + Phosphoenolpyruvate + Phosphate | cytosol | 2.7.9.2 | WP_013449356.1 | -
Fructose-bisphosphate aldolase | D-Fructose 1,6-bisphosphate <=> Dihydroxyacetone phosphate + Glyceraldehyde 3-phosphate | cytosol | 4.1.2.13 | fba | -
Triose-phosphate isomerase | Dihydroxyacetone phosphate <=> Glyceraldehyde 3-phosphate | cytosol | 5.3.1.1 | tpiA | -
Glyceraldehyde-3-phosphate dehydrogenase | Glyceraldehyde 3-phosphate + NAD+ + Phosphate <=> 3-Phospho-D-glyceroyl phosphate + H+ + NADH | cytosol | 1.2.1.59 | gap or gap | -
Glyceraldehyde-3-phosphate dehydrogenase (NAD(P)+) (phosphorylating) | 3-Phospho-D-glyceroyl phosphate + H+ + NADPH => Glyceraldehyde 3-phosphate + NADP+ + Phosphate | cytosol | 1.2.1.59 | gap | -
Phosphoglycerate kinase | 3-Phospho-D-glycerate + ATP <=> 3-Phospho-D-glyceroyl phosphate + ADP | cytosol | 2.7.2.3 | WP_013449671.1 | -
Fructose-bisphosphatase | D-Fructose 1,6-bisphosphate + H2O => D-Fructose 6-phosphate + Phosphate | cytosol | 3.1.3.11 | WP_013448849.1 or WP_013449543.1 | -
Glucose-6-phosphate isomerase | D-Glucose 6-phosphate <=> D-Fructose 6-phosphate | cytosol | 5.3.1.9 | WP_013448836.1 or WP_042508132.1 | -
Phosphoglycerate mutase | D-Glycerate 2-phosphate <=> 3-Phospho-D-glycerate | cytosol | 5.4.2.12 | DV311_RS09670 or WP_013448665.1 | -
Glucose-6-phosphate phosphatase | D-Glucose 6-phosphate + H2O => D-Glucose + Phosphate | cytosol | 3.1.3.9 | WP_013448614.1 | -
Hexokinase (D-glucose:ATP) | ATP + D-Glucose => ADP + D-Glucose 6-phosphate + H+ | cytosol | 2.7.1.2 | WP_013448835.1 | -
Glycogen phosphorylase | Glycogen + Phosphate => D-Glucose 1-phosphate | cytosol | - | - | -
Glucose-1-phosphate adenylyltransferase | ATP + D-Glucose 1-phosphate + H+ => ADPglucose + Diphosphate | cytosol | 2.7.7.27 | WP_002232162.1 | -
Glycogen synthase (ADPGlc) | ADPglucose => ADP + Glycogen + H+ | cytosol | 2.4.1.21 | - | -

Genes: WP_013448830.1, WP_042508201.1, fba, WP_013448849.1, WP_013449543.1, WP_013448614.1, gap, WP_002232162.1, WP_013448835.1, aceE, lpdA, aceF, WP_013449122.1, WP_013448836.1, WP_042508132.1, WP_013449671.1, DV311_RS09670, WP_013448665.1, WP_013449356.1, WP_002216202.1, WP_013448272.1, tpiA

Subsystem: Glycolysis / Gluconeogenesis